# Cardiolipin Biosynthesis CL(a-13:0/a-17:0/i-21:0/18:2(9Z,11Z)) (SMP0044557, PW045461)

Organism: Homo sapiens
Category: Disease

## Description
Cardiolipin (CL) is an important component of the inner mitochondrial membrane where it constitutes about 20% of the total lipid composition. It is essential for the optimal function of numerous enzymes that are involved in mitochondrial energy metabolism. (Wikipedia) Cardiolipin biosynthesis occurs mainly in the mitochondria, but there also exists an alternative synthesis route for CDP-diacylglycerol that takes place in the endoplasmic reticulum. This second route may supplement this pathway. All membrane-localized enzymes are coloured dark green in the image. First, dihydroxyacetone phosphate (or glycerone phosphate) from glycolysis is used by the cytosolic enzyme glycerol-3-phosphate dehydrogenase [NAD(+)] to synthesize sn-glycerol 3-phosphate. Second, the mitochondrial outer membrane enzyme glycerol-3-phosphate acyltransferase esterifies an acyl-group to the sn-1 position of sn-glycerol 3-phosphate to form 1-acyl-sn-glycerol 3-phosphate (lysophosphatidic acid or LPA). Third, the enzyme 1-acyl-sn-glycerol-3-phosphate acyltransferase converts LPA into phosphatidic acid (PA or 1,2-diacyl-sn-glycerol 3-phosphate) by esterifying an acyl-group to the sn-2 position of the glycerol backbone. PA is then transferred to the inner mitochondrial membrane to continue cardiolipin synthesis. Fourth, magnesium-dependent phosphatidate cytidylyltransferase catalyzes the conversion of PA into CDP-diacylglycerol. Fifth, CDP-diacylglycerol--glycerol-3-phosphate 3-phosphatidyltransferase synthesizes phosphatidylglycerophosphate (PGP). Sixth, phosphatidylglycerophosphatase and protein-tyrosine phosphatase dephosphorylates PGP to form phosphatidylglycerol (PG). Last, cardiolipin synthase catalyzes the synthesis of cardiolipin by transferring a phosphatidyl group from a second CDP-diacylglycerol to PG. It requires a divalent metal cation cofactor. Newly synthesized cardiolipins undergo remodeling, a process carried out by the enzyme tafazzin. A mutated tafazzin gene disrupts this post-synthetic remodeling and causes Barth syndrome (BTHS), an X-linked human disease (PMID: 16973164). BTHS patients seem to lack acyl specificity and consequently, many potential cardiolipin species can exist (PMID: 16226238).

## Reactions
1. NADH + Dihydroxyacetone phosphate + Hydrogen Ion => NAD + Glycerol 3-phosphate; catalysed by Glycerol-3-phosphate dehydrogenase [NAD(+)], cytoplasmic (GPD1)
2. Anteisotridecanoyl-CoA + Glycerol 3-phosphate => Coenzyme A + LPA(a-13:0/0:0); catalysed by Glycerol-3-phosphate acyltransferase 1, mitochondrial (GPAM)
3. Anteisoheptadecanoyl-CoA + LPA(a-13:0/0:0) => Coenzyme A + PA(a-13:0/a-17:0); catalysed by 1-acyl-sn-glycerol-3-phosphate acyltransferase epsilon (AGPAT5)
4. Cytidine triphosphate + PA(a-13:0/a-17:0) => CDP-DG(a-13:0/a-17:0) + Pyrophosphate; catalysed by Phosphatidate cytidylyltransferase 2 (CDS2); EC 2.7.7.41
5. CDP-DG(a-13:0/a-17:0) + Glycerol 3-phosphate => Cytidine monophosphate + PGP(a-13:0/a-17:0); catalysed by CDP-diacylglycerol--glycerol-3-phosphate 3-phosphatidyltransferase, mitochondrial (PGS1); EC 2.7.8.5
6. Water + PGP(a-13:0/a-17:0) => PG(a-13:0/a-17:0) + Phosphate; catalysed by Phosphatidylglycerophosphatase and protein-tyrosine phosphatase 1 (PTPMT1)
7. PG(a-13:0/a-17:0) + CDP-DG(i-21:0/18:2(9Z,11Z)) => Cytidine monophosphate + CL(a-13:0/a-17:0/i-21:0/18:2(9Z,11Z)); catalysed by Cardiolipin synthase (CRLS1)

## Linked pathways
Glycolysis via Dihydroxyacetone phosphate

## Proteins
Phosphatidate cytidylyltransferase 2 (CDS2, O95674); Cardiolipin synthase (CRLS1, Q9UJA2); CDP-diacylglycerol--glycerol-3-phosphate 3-phosphatidyltransferase, mitochondrial (PGS1, Q32NB8); Glycerol-3-phosphate acyltransferase 1, mitochondrial (GPAM, Q9HCL2); Glycerol-3-phosphate dehydrogenase [NAD(+)], cytoplasmic (GPD1, P21695); Phosphatidylglycerophosphatase and protein-tyrosine phosphatase 1 (PTPMT1, Q8WUK0); 1-acyl-sn-glycerol-3-phosphate acyltransferase epsilon (AGPAT5, Q9NUQ2)

## Metabolites
Anteisoheptadecanoyl-CoA; Anteisotridecanoyl-CoA; CDP-DG(a-13:0/a-17:0); CDP-DG(i-21:0/18:2(9Z,11Z)); CL(a-13:0/a-17:0/i-21:0/18:2(9Z,11Z)); Coenzyme A; Cytidine monophosphate; Cytidine triphosphate; Dihydroxyacetone phosphate; Glycerol 3-phosphate; Hydrogen Ion; LPA(a-13:0/0:0); NAD; NADH; PA(a-13:0/a-17:0); PG(a-13:0/a-17:0); PGP(a-13:0/a-17:0); Phosphate; Pyrophosphate; Water

## References
PMID 16678169, PMID 21173190, PMID 22409430, PMID 18238778, PMID 16460752, PMID 24549054, PMID 7772607, PMID 14702039, PMID 17974005